Reactions with no subsystem in Bacillus cereus VD107
Subsystem of AGORA2 Bacillus cereus VD107, a genome-scale metabolic model of Bacillus cereus VD107, version 2.01. It holds 24 reactions and 71 genes.

1. ATP synthase (four protons for one ATP) (ATPS4), EC 3.6.3.14
   ADP [cytosol] + 4 H+ [extracellular space] + phosphate [cytosol] → ATP [cytosol] + H2O [cytosol] + 3 H+ [cytosol]
   Genes: IIM_RS20680 and IIM_RS20690 and unknown gene and (IIM_RS20710 or IIM_RS18100 or IIM_RS11565) and IIM_RS20685 and IIM_RS20675 and (WP_002174344.1 or IIM_RS20670) and unknown genes

2. cytochrome oxidase bd (ubiquinol-8: 2 protons) (CYTBD), EC 1.10.3.14
   2 H+ [cytosol] + 0.5 O2 [cytosol] + Ubiquinol-8 [cytosol] → H2O [cytosol] + 2 H+ [extracellular space] + Ubiquinone-8 [cytosol]
   Genes: 1053229.3.1066_17.peg or 1053229.3.1067_19.peg or 1053229.3.3764_17.peg or 1053229.3.3765_19.peg or 1053229.3.4134_17.peg or 1053229.3.4135_19.peg

3. menaquinol oxidase (7:2 protons) (CYTB_B3), EC 1.10.3.12
   4 H+ [cytosol] + Menaquinol 7 [cytosol] + 0.5 O2 [cytosol] → H2O [cytosol] + 4 H+ [extracellular space] + Menaquinone 7 [cytosol]
   Genes: IIM_RS23890 and IIM_RS23880 and IIM_RS23885 and IIM_RS23875

4. Cytochrome-c reductase (menaquinol 7: 3 protons) (CYOR3), EC 1.10.2.2
   2 Ferricytochrome c [cytosol] + H+ [cytosol] + Menaquinol 7 [cytosol] ⇌ 2 Ferrocytochrome C [cytosol] + 3 H+ [extracellular space] + Menaquinone 7 [cytosol]
   Genes: IIM_RS03835 and IIM_RS03825 and IIM_RS03830

5. cytochrome-c oxidase (2 protons) (CYO1b), EC 1.9.3.1
   2 Ferrocytochrome C + 2 H+ + 0.5 O2 → 2 Ferricytochrome c + H2O  (cytosol)
   Genes: IIM_RS14170 or IIM_RS14155 or IIM_RS14165 or IIM_RS14160

6. cytochrome-c oxidase (H+/e- = 2) (CYOO3), EC 1.9.3.1
   2 Ferrocytochrome C [cytosol] + 6 H+ [cytosol] + 0.5 O2 [cytosol] → 2 Ferricytochrome c [cytosol] + H2O [cytosol] + 4 H+ [extracellular space]
   Genes: IIM_RS14165 and IIM_RS14160 and IIM_RS14155 and IIM_RS14170

7. Fe2 NAD oxidoreductase (FE2DH)
   2 Fe2+ + H+ + NAD+ ⇌ 2 Fe3+ + NADH  (cytosol)
   Genes: IIM_RS19500 or IIM_RS05540

8. bio1
   0.0079397 10-Formyltetrahydrofolate + 0.0079397 2-Demethylmenaquinone 8 + 0.0079397 5-Methyltetrahydrofolate + 0.0079397 acyl carrier protein + 0.0018061 Peptidoglycan polymer (n subunits) + 0.0079397 Adenosylcobalamin + 0.0018061 Anteisoheptadecanoyllipoteichoic acid (n=24), linked, unsubstituted + 0.0018061 Anteisoheptadecanoyllipoteichoic acid (n=24), linked, N-acetyl-D-glucosamine + 0.0018061 Anteisoheptadecanoyllipoteichoic acid (n=24), linked, D-alanine substituted + 0.0018061 Anteisoheptadecanoyllipoteichoic acid (n=24), linked, glucose substituted + 0.26756 L-alanine + 0.0079397 S-Adenosyl-L-methionine + 0.1934 L-arginine + 0.14833 L-asparagine + 0.14833 L-aspartate + 41.2914 ATP + 0.0079397 calcium(2+) + 0.0079397 Chloride + 0.0085871 cardiolipin (tetraoctadecanoyl, n-C18:0) + 0.0085871 cardiolipin (14-methyl-hexadecanoyl, anteiso-C17) + 0.0085871 cardiolipin (15-methyl-hexadecanoyl, iso-C17) + 0.0079397 CoA + 0.0079397 Co2+ + 0.026124 CTP + 0.0079397 Cu2+ + 0.056954 L-cysteine + 0.017228 dATP + 0.0096489 dCTP + 0.0096489 dGTP + DNA replication + 0.017228 dTTP + 0.0079397 FAD + 0.0079397 Fe2+ + 0.0079397 Fe3+ + 0.261 L-glutamine + 0.261 L-glutamate + 0.40933 Glycine + 0.0018061 glycerol teichoic acid (n=45), linked, unsubstituted + 0.0018061 glycerol teichoic acid (n=45), linked, D-ala substituted + 0.0018061 glycerol teichoic acid (n=45), linked, glucose substituted + 0.0079397 Reduced glutathione + 0.042403 GTP + 41.257 H+ + 0.081948 L-histidine + 0.0018061 Isoheptadecanoyllipoteichoic acid (n=24), linked, unsubstituted + 0.0018061 Isoheptadecanoyllipoteichoic acid (n=24), linked, N-acetyl-D-glucosamine + 0.0018061 Isoheptadecanoyllipoteichoic acid (n=24), linked, D-alanine substituted + 0.0018061 Isoheptadecanoyllipoteichoic acid (n=24), linked, glucose substituted + 0.27043 L-isoleucine + 0.0079397 potassium + 0.34746 L-leucine + 0.3237 L-lysine + 0.1135 L-methionine + 0.0079397 magnesium + 0.0079397 Mn2+ + 0.0079397 Menaquinone 8 + 0.0079397 NAD+ + 0.0079397 NADP+ + 0.0085871 phosphatidylethanolamine (dioctadecanoyl, n-C18:0) + 0.0085871 Phosphatidylethanolamine (14-methyl-hexadecanoyl, anteiso-C17) + 0.0085871 Phosphatidylethanolamine (15-methyl-hexadecanoyl, iso-C17) + 0.0085871 Phosphatidylglycerol (dioctadecanoyl, n-C18:0) + 0.0085871 Phosphatidylglycerol (14-methyl-hexadecanoyl, anteiso-C17) + 0.0085871 Phosphatidylglycerol (15-methyl-hexadecanoyl, iso-C17) + 0.17619 L-phenylalanine + 0.0079397 Protoheme + 0.16103 L-proline + Protein biosynthesis + 0.0079397 Putrescine + 0.0079397 Pyridoxal 5-phosphate + 0.0079397 Ubiquinone-8 + 0.0079397 Riboflavin + RNA transcription + 0.21675 L-serine + 0.0079397 Siroheme + 0.0079397 sulfate + 0.0079397 Spermidine + 0.0018061 Stearoyllipoteichoic acid (n=24), linked, unsubstituted + 0.0018061 Stearoyllipoteichoic acid (n=24), linked, N-acetyl-D-glucosamine + 0.0018061 Stearoyllipoteichoic acid (n=24), linked, D-alanine substituted + 0.0018061 Stearoyllipoteichoic acid (n=24), linked, glucose substituted + 0.0018061 minor teichoic acid (acetylgalactosamine glucose phosphate, n=30) + 0.0079397 5,6,7,8-Tetrahydrofolate + 0.0079397 Thiamine diphosphate + 0.18684 L-threonine + 0.054496 L-tryptophan + 0.11104 L-tyrosine + 0.0018061 Undecaprenyl diphosphate + 0.001806 UDP-D-glucuronate + 0.028225 UTP + 0.30772 L-valine + 0.0079397 Zinc → 0.0072242 Peptidoglycan polymer (n-1 subunits) + 41.257 ADP + 0.0079397 apoprotein + Produced biomass + 0.0079397 Cobinamide + 0.0079397 5,6-Dimethylbenzimidazole + 45.354 H2O + 41.2491 phosphate + 0.1849 Diphosphate  (cytosol)

9. flavin reductase (NAD) (FLVRx), EC 1.5.1.36, 1.5.1.41
   H+ + NADH + Riboflavin → NAD+ + Reduced riboflavin  (cytosol)
   Genes: IIM_RS15385

10. frdo (FRDO), EC 1.18.1.2
   Reduced ferredoxin + NADP+ → Oxidized ferredoxin + H+ + NADPH  (cytosol)
   Genes: WP_002174016.1

11. hydrogenase (ubiquinone-8: 2 protons) (HYD1), EC 1.12.99.6
   Hydrogen [cytosol] + 2 H+ [cytosol] + Ubiquinone-8 [cytosol] → 2 H+ [extracellular space] + Ubiquinol-8 [cytosol]
   Genes: unknown gene and (IIM_RS18245 or WP_002171439.1 or WP_002174241.1 or WP_002173911.1 or IIM_RS20130 or IIM_RS05225) and IIM_RS25300 and unknown genes

12. NADH dehydrogenase (ubiquinone-8 ) (NADH5), EC 1.6.5.3
   H+ + NADH + Ubiquinone-8 → NAD+ + Ubiquinol-8  (cytosol)
   Genes: IIM_RS19585 or IIM_RS18905 or WP_002174027.1 or WP_002170895.1 or WP_002174015.1 or WP_002173264.1 or WP_002174176.1 or IIM_RS02340 or IIM_RS18975

13. NADH dehydrogenase (ubiquinone-8 & 3.5 protons) (NADH6), EC 1.6.5.3
   4.5 H+ [cytosol] + NADH [cytosol] + Ubiquinone-8 [cytosol] → 3.5 H+ [extracellular space] + NAD+ [cytosol] + Ubiquinol-8 [cytosol]
   Genes: (IIM_RS05620 or WP_002170899.1) or (IIM_RS20600 and IIM_RS20595 and IIM_RS20620 and IIM_RS20650 and IIM_RS20625 and unknown gene and IIM_RS20630 and IIM_RS20615 and unknown gene and IIM_RS20645 and unknown gene and IIM_RS20605 and unknown gene and IIM_RS20610)

14. NADH dehydrogenase (demethylmenaquinone-8 & 2.8 protons) (NADH8), EC 1.6.5.3
   2-Demethylmenaquinone 8 [cytosol] + 3.8 H+ [cytosol] + NADH [cytosol] → 2-Demethylmenaquinol 8 [cytosol] + 2.8 H+ [extracellular space] + NAD+ [cytosol]
   Genes: WP_002170899.1 or IIM_RS05620

15. NADH dehydrogenase (demethylmenaquinone-8 & 0 protons) (NADH9), EC 1.6.5.3
   2-Demethylmenaquinone 8 + H+ + NADH → 2-Demethylmenaquinol 8 + NAD+  (cytosol)
   Genes: WP_002170895.1 or WP_002174015.1 or IIM_RS18975 or WP_002174176.1 or WP_002173264.1 or IIM_RS02340 or IIM_RS18905 or IIM_RS19585 or WP_002174027.1

16. Nitrate reductase (Ubiquinol-8) (NO3R1), EC 1.7.99.4
   2 H+ [cytosol] + Nitrate [cytosol] + Ubiquinol-8 [cytosol] → H2O [cytosol] + 2 H+ [extracellular space] + Nitrite [cytosol] + Ubiquinone-8 [cytosol]
   Genes: 1053229.3.1243_1.peg or 1053229.3.1244_2.peg or 1053229.3.1245_4.peg or 1053229.3.1246_3.peg

17. nitrite Reductase (NADH) (NTRIR2x), EC 1.7.1.15
   5 H+ + 3 NADH + Nitrite → 2 H2O + 3 NAD+ + Ammonium  (cytosol)
   Genes: 1053229.3.1259_52.peg or 1053229.3.1260_49.peg

18. Nitrite reductase (NADP) (NTRIR2y), EC 1.7.1.4
   5 H+ + 3 NADPH + Nitrite → 2 H2O + 3 NADP+ + Ammonium  (cytosol)
   Genes: 1053229.3.1259_52.peg or 1053229.3.1260_49.peg

19. sn-glycerol 3-phosphate:quinone oxidoreductase (SNG3PQOR)
   Glycerol 3-phosphate + Chinone ⇌ Dihydroxyacetone phosphate + Hydroquinone  (cytosol)
   Genes: WP_002170698.1 or WP_002174965.1 or WP_002171153.1

20. Cytochrome oxidase, proton pump (Menaquinol) (CYOmq), EC 1.10.3.12
   4 H+ [cytosol] + Menaquinol 8 [cytosol] + 0.5 O2 [cytosol] → H2O [cytosol] + 4 H+ [extracellular space] + Menaquinone 8 [cytosol]
   Genes: 1053229.3.2920_8.peg or 1053229.3.2921_7.peg or 1053229.3.2922_6.peg or 1053229.3.2923_5.peg

21. NADH dehydrogenase (menaquinone-8 & 0 protons) (NADH10), EC 1.6.5.3
   H+ + Menaquinone 8 + NADH → Menaquinol 8 + NAD+  (cytosol)
   Genes: WP_002174015.1 or WP_002170895.1 or IIM_RS02340 or WP_002174176.1 or WP_002173264.1 or IIM_RS18975 or IIM_RS19585 or IIM_RS18905 or WP_002174027.1

22. cytochrome oxidase bd (menaquinol-8: 2 protons) (CYTBD2), EC 1.10.3.12
   2 H+ [cytosol] + Menaquinol 8 [cytosol] + 0.5 O2 [cytosol] → H2O [cytosol] + 2 H+ [extracellular space] + Menaquinone 8 [cytosol]
   Genes: 1053229.3.1066_17.peg or 1053229.3.1067_19.peg or 1053229.3.3764_17.peg or 1053229.3.3765_19.peg or 1053229.3.4134_17.peg or 1053229.3.4135_19.peg

23. NADH dehydrogenase (menaquinone-8 & 2 protons) (NADH7), EC 1.6.5.3
   3 H+ [cytosol] + Menaquinone 8 [cytosol] + NADH [cytosol] → 2 H+ [extracellular space] + Menaquinol 8 [cytosol] + NAD+ [cytosol]
   Genes: IIM_RS05620 or WP_002170899.1

24. Nitrate reductase (Menaquinol-8) (NO3R2), EC 1.7.99.4
   2 H+ [cytosol] + Menaquinol 8 [cytosol] + Nitrate [cytosol] → H2O [cytosol] + 2 H+ [extracellular space] + Menaquinone 8 [cytosol] + Nitrite [cytosol]
   Genes: 1053229.3.1243_1.peg or 1053229.3.1244_2.peg or 1053229.3.1245_4.peg or 1053229.3.1246_3.peg

Genes: IIM_RS20680, IIM_RS20690, IIM_RS20710, IIM_RS18100, IIM_RS11565, IIM_RS20685, IIM_RS20675, WP_002174344.1, IIM_RS20670, IIM_RS14170, IIM_RS14155, IIM_RS14165, IIM_RS14160, IIM_RS03835, IIM_RS03825, IIM_RS03830, 1053229.3.2920_8.peg, 1053229.3.2921_7.peg, 1053229.3.2922_6.peg, 1053229.3.2923_5.peg, 1053229.3.1066_17.peg, 1053229.3.1067_19.peg, 1053229.3.3764_17.peg, 1053229.3.3765_19.peg, 1053229.3.4134_17.peg, 1053229.3.4135_19.peg, IIM_RS23890, IIM_RS23880, IIM_RS23885, IIM_RS23875, IIM_RS19500, IIM_RS05540, IIM_RS15385, WP_002174016.1, IIM_RS18245, WP_002171439.1, WP_002174241.1, WP_002173911.1, IIM_RS20130, IIM_RS05225, IIM_RS25300, WP_002174015.1, WP_002170895.1, IIM_RS02340, WP_002174176.1, WP_002173264.1, IIM_RS18975, IIM_RS19585, IIM_RS18905, WP_002174027.1, IIM_RS05620, WP_002170899.1, IIM_RS20600, IIM_RS20595, IIM_RS20620, IIM_RS20650, IIM_RS20625, IIM_RS20630, IIM_RS20615, IIM_RS20645, IIM_RS20605, IIM_RS20610, 1053229.3.1243_1.peg, 1053229.3.1244_2.peg, 1053229.3.1245_4.peg, 1053229.3.1246_3.peg, 1053229.3.1259_52.peg, 1053229.3.1260_49.peg, WP_002170698.1, WP_002174965.1, WP_002171153.1